VYCS01-draft (chinnyy/Gapseq_sponge_MAGs): L-isoleucine degradation II
Organism: an organism or community that the file does not name
3 reactions and 2 genes.

- 2-Oxoglutarate + L-Leucine <-> L-Glutamate + 4MOP in the cytosol. L-Leucine:2-oxoglutarate aminotransferase (EC 2.6.1.42), encoded by contig_1_337643_336744 or contig_1_332697_333578.
- 2-Oxoglutarate + L-Valine <-> L-Glutamate + 3-Methyl-2-oxobutanoate in the cytosol. L-Valine:2-oxoglutarate aminotransferase (EC 2.6.1.42), encoded by contig_1_337643_336744 or contig_1_332697_333578.
- 2-Oxoglutarate + L-Isoleucine <-> L-Glutamate + 3MOP in the cytosol. L-Isoleucine:2-oxoglutarate aminotransferase (EC 2.6.1.42), encoded by contig_1_337643_336744 or contig_1_332697_333578.